One subsystem of blankName (JBiaggi/GECKO), a genome-scale metabolic model of Yarrowia lipolytica CLIB122: 14 reactions and 12 genes.

1. formaldehyde dehydrogenase
   NAD + formaldehyde + glutathione + 0.467364 prot_Q6C297 → H+_p+1 + NADH + S-formylglutathione  (cytoplasm)
   Genes: YALI0F09603g

2. formaldehyde dehydrogenase (reversible)
   H+_p+1 + NADH + S-formylglutathione + 0.32533 prot_Q6C297 → NAD + formaldehyde + glutathione  (cytoplasm)
   Genes: YALI0F09603g

3. S-formylglutathione hydralase (reversible)
   H+_p+1 + formate + glutathione + 2.68036 prot_Q6CBB1 → H2O + S-formylglutathione  (cytoplasm)
   Genes: YALI0C20405g

4. S-formylglutathione hydralase
   H2O + S-formylglutathione + 0.350234 prot_Q6CBB1 → H+_p+1 + formate + glutathione  (cytoplasm)
   Genes: YALI0C20405g

5. formate dehydrogenase
   NAD + formate + 2.35892 prot_Q6CH50 → NADH + CO2  (cytoplasm)
   Genes: YALI0A12353g

6. formate dehydrogenase
   NAD + formate + 4.98162 prot_Q6C009 → NADH + CO2  (cytoplasm)
   Genes: YALI0F28765g

7. formate dehydrogenase
   NAD + formate + 4.26859 prot_Q6CDZ5 → NADH + CO2  (cytoplasm)
   Genes: YALI0B19976g

8. formate dehydrogenase
   NAD + formate + 4.87764 prot_Q6CDN8 → NADH + CO2  (cytoplasm)
   Genes: YALI0B22506g

9. formate dehydrogenase
   NAD + formate + 3.9406 prot_Q6CCN0 → NADH + CO2  (cytoplasm)
   Genes: YALI0C08074g

10. formate dehydrogenase
   NAD + formate + 4.75176 prot_Q6CBY8 → NADH + CO2  (cytoplasm)
   Genes: YALI0C14344g

11. formate dehydrogenase
   NAD + formate + 3.11284 prot_Q6C5X6 → NADH + CO2  (cytoplasm)
   Genes: YALI0E14256g

12. formate dehydrogenase
   NAD + formate + 4.01275 prot_Q6C5R4 → NADH + CO2  (cytoplasm)
   Genes: YALI0E15840g

13. formate dehydrogenase
   NAD + formate + 4.2203 prot_Q6C1S2 → NADH + CO2  (cytoplasm)
   Genes: YALI0F13937g

14. formate dehydrogenase
   NAD + formate + 4.72794 prot_Q6C1I4 → NADH + CO2  (cytoplasm)
   Genes: YALI0F15983g

Subsystem: Methane metabolism